One subsystem of SRR9206497.asm1 (Gibbons-Lab/2021_microbiome_course_data), a genome-scale metabolic model of an organism or community that the file does not name: 14 reactions and 18 genes.
The model file names no subsystems; reactions are grouped by the subsystem or pathway that their identifiers have in BiGG, VMH, KEGG or MetaCyc, so a group may be only a fragment of its pathway.

1. (S)-alpha-hydroxyglutarate dehydrogenase, EC 1.1.1.272, 1.1.1.399
   (S)-2-Hydroxyglutarate + Nicotinamide adenine dinucleotide <=> 2-Oxoglutarate + H+ + Nicotinamide adenine dinucleotide - reduced  (cytosol)
   MetaNetX MNXR95630

2. D-serine dehydrogenase
   Nicotinamide adenine dinucleotide phosphate + D-Serine <=> 2-Aminomalonate semialdehyde + H+ + Nicotinamide adenine dinucleotide phosphate - reduced  (cytosol)
   Genes: k141_76_65
   Rhea 30107, 30108; MetaNetX MNXR97797

3. L-serine dehydrogenase, EC 1.1.1.276
   Nicotinamide adenine dinucleotide phosphate + L-Serine <=> 2-Aminomalonate semialdehyde + H+ + Nicotinamide adenine dinucleotide phosphate - reduced  (cytosol)
   Genes: k141_76_65
   Rhea 21596, 21597; KEGG R06126; MetaNetX MNXR101242

4. Glycerate kinase, EC 2.7.1.165, 2.7.1.31
   ATP + (R)-Glycerate => D-Glycerate 2-phosphate + ADP + H+  (cytosol)
   Genes: k141_43_17 or k141_53_1
   Rhea 27377, 27378; KEGG R08572; MetaNetX MNXR100329

5. Homoserine dehydrogenase  NADH   irreversible, EC 1.1.1.3
   L-Aspartate 4-semialdehyde + H+ + Nicotinamide adenine dinucleotide - reduced => L-Homoserine + Nicotinamide adenine dinucleotide  (cytosol)
   Genes: k141_16_12
   Rhea 15757, 15758; KEGG R01773; MetaNetX MNXR100735

6. Phosphoglycerate dehydrogenase, EC 1.1.1.95
   3-Phospho-D-glycerate + Nicotinamide adenine dinucleotide => 3-Phosphohydroxypyruvate + H+ + Nicotinamide adenine dinucleotide - reduced  (cytosol)
   Genes: k141_111_9 or k141_43_32 or k141_43_55 or k141_91_103 or (k141_111_9 and k141_43_55)
   Rhea 12641, 12642; KEGG R01513; MetaNetX MNXR102527

7. Phosphoserine transaminase, EC 2.6.1.52
   3-Phosphohydroxypyruvate + L-Glutamate => 2-Oxoglutarate + O-Phospho-L-serine  (cytosol)
   Genes: k141_43_33 or k141_95_19
   Rhea 14329, 14330; KEGG R04173; MetaNetX MNXR103225

8. Phosphoserine phosphatase (L-serine), EC 3.1.3.3
   H2O + O-Phospho-L-serine => Phosphate + L-Serine  (cytosol)
   Genes: k141_42_109
   Rhea 21208, 21209; KEGG R00582; MetaNetX MNXR103260

9. Glycine hydroxymethyltransferase, reversible, EC 2.1.2.1
   L-Serine + 5,6,7,8-Tetrahydrofolate <=> Glycine + H2O + 5,10-Methylenetetrahydrofolate  (cytosol)
   Genes: k141_90_41
   Rhea 15481, 15482; KEGG R00945; MetaNetX MNXR100142

10. Glycine C-acetyltransferase, EC 2.3.1.29, 2.3.1.37
   Acetyl-CoA + Glycine <=> L-2-Amino-3-oxobutanoate + Coenzyme A  (cytosol)
   Genes: k141_18_9
   Rhea 20736, 20737; KEGG R00371; MetaNetX MNXR100313

11. L-serine deaminase, EC 4.3.1.15, 4.3.1.17, 4.3.1.19
   L-Serine => Ammonium + Pyruvate  (cytosol)
   Genes: k141_106_3 or k141_66_35
   Rhea 19169, 19170; KEGG R00220, R00223; MetaNetX MNXR104339

12. Phospho-L-serine phosphatase (periplasmic), EC 3.1.3.3
   H2O + O-Phospho-L-serine => Phosphate + L-Serine  (periplasm)
   Genes: k141_52_27
   Rhea 21208, 21209; KEGG R00582; MetaNetX MNXR103260

13. D-serine deaminase, EC 4.3.1.18
   D-Serine => Ammonium + Pyruvate  (cytosol)
   Genes: k141_106_3
   Rhea 13977, 13978; KEGG R00221; MetaNetX MNXR104338

14. L-threonine dehydrogenase, EC 1.1.1.103
   Nicotinamide adenine dinucleotide + L-Threonine => L-2-Amino-3-oxobutanoate + H+ + Nicotinamide adenine dinucleotide - reduced  (cytosol)
   Genes: k141_18_10 or k141_99_30
   Rhea 13161, 13162; KEGG R01465; MetaNetX MNXR103402

Genes: k141_76_65, k141_90_41, k141_18_9, k141_43_17, k141_53_1, k141_16_12, k141_111_9, k141_43_32, k141_43_55, k141_91_103, k141_43_33, k141_95_19, k141_42_109, k141_52_27, k141_106_3, k141_66_35, k141_18_10, k141_99_30

Subsystem: Glycine and Serine Metabolism